One subsystem of P_copri_DSM18205 (cumbof/muODE), a genome-scale metabolic model of an organism or community that the file does not name: 7 reactions and 1 gene.

reaction | equation | compartment | EC | gene rule | PMID
Acetate:CoA ligase (AMP-forming) | ATP + CoA + Acetate -> PPi + H+ + AMP + Acetyl-CoA | cytosol | 6.2.1.1 | - | -
ATP:acetate adenylyltransferase | ATP + Acetate -> PPi + Acetyl adenylate | cytosol | 6.2.1.1 | - | -
acetyl adenylate:CoA acetyltransferase | CoA + Acetyl adenylate -> H+ + AMP + Acetyl-CoA | cytosol | 6.2.1.1 | - | -
L-Leucine:2-oxoglutarate aminotransferase | 2-Oxoglutarate + L-Leucine <-> L-Glutamate + 4MOP | cytosol | 2.6.1.42 | NZ_GG662007_1_294 | -
L-Valine:2-oxoglutarate aminotransferase | 2-Oxoglutarate + L-Valine <-> L-Glutamate + 3-Methyl-2-oxobutanoate | cytosol | 2.6.1.42 | NZ_GG662007_1_294 | -
L-Isoleucine:2-oxoglutarate aminotransferase | 2-Oxoglutarate + L-Isoleucine <-> L-Glutamate + 3MOP | cytosol | 2.6.1.42 | NZ_GG662007_1_294 | -
2-oxobutanoate:ferredoxin 2-oxidoreductase (CoA-propionylating) | CoA + 2-Oxobutyrate + 2 Oxidizedferredoxin -> H+ + CO2 + Propionyl-CoA + 2 Reducedferredoxin | cytosol | 1.2.7.1 | - | -

Subsystem: L-isoleucine biosynthesis V